# Arginine biosynthesis - Pectobacterium atrosepticum SCRI1043
KEGG pathway eca00220
Organism: Pectobacterium atrosepticum SCRI1043 (Prokaryotes > Bacteria > Enterobacteria > Pectobacterium)
Derived from the reference map by orthology, which does not show that the pathway is active here.
Class: Metabolism > Amino acid metabolism

[Ornithine biosynthesis, glutamate => ornithine (module M00028, complete in this genome)]
Step 1: L-Glutamate => N-Acetyl-L-glutamate. Acetyl-CoA + L-Glutamate <=> CoA + N-Acetyl-L-glutamate (R00259, EC 2.3.1.1). Catalysed by amino-acid N-acetyltransferase: argA (ECA0999).
Step 2: N-Acetyl-L-glutamate => N-Acetyl-L-glutamate 5-phosphate. ATP + N-Acetyl-L-glutamate <=> ADP + N-Acetyl-L-glutamate 5-phosphate (R02649, EC 2.7.2.8). Catalysed by acetylglutamate kinase: argB (ECA0193).
Step 3: N-Acetyl-L-glutamate 5-phosphate => N-Acetyl-L-glutamate 5-semialdehyde. N-Acetyl-L-glutamate 5-semialdehyde + Orthophosphate + NADP+ <=> N-Acetyl-L-glutamate 5-phosphate + NADPH + H+ (R03443, EC 1.2.1.38). Catalysed by N-acetyl-gamma-glutamyl-phosphate reductase: argC (ECA0192).
Step 4: N-Acetyl-L-glutamate 5-semialdehyde => N-Acetylornithine. N-Acetylornithine + 2-Oxoglutarate <=> N-Acetyl-L-glutamate 5-semialdehyde + L-Glutamate (R02283, EC 2.6.1.11). Catalysed by acetylornithine/N-succinyldiaminopimelate aminotransferase: argD (ECA4065).
Step 5: N-Acetylornithine => L-Ornithine. N-Acetylornithine + H2O <=> Acetate + L-Ornithine (R00669, EC 3.5.1.16). Catalysed by acetylornithine deacetylase: argE (ECA0191).

[Arginine biosynthesis, ornithine => arginine (module M00844, complete in this genome)]
Step 1: Carbamoyl phosphate + L-Ornithine => L-Citrulline. Carbamoyl phosphate + L-Ornithine <=> Orthophosphate + L-Citrulline (R01398, EC 2.1.3.3). Catalysed by ornithine carbamoyltransferase: argI (ECA0384).
Step 2: L-Citrulline + L-Aspartate => N-(L-Arginino)succinate. ATP + L-Citrulline + L-Aspartate <=> AMP + Diphosphate + N-(L-Arginino)succinate (R01954, EC 6.3.4.5). Catalysed by argininosuccinate synthase: argG (ECA0104).
Step 3: N-(L-Arginino)succinate => L-Arginine + Fumarate. N-(L-Arginino)succinate <=> Fumarate + L-Arginine (R01086, EC 4.3.2.1). Catalysed by argininosuccinate lyase: argH (ECA0194).

[Ornithine-ammonia cycle (module M00978, partly present)]
Step 1: Ammonia => L-Glutamine. ATP + L-Glutamate + Ammonia <=> ADP + Orthophosphate + L-Glutamine (R00253, EC 6.3.1.2). Catalysed by glutamine synthetase: glnA (ECA0029).
Step 2: L-Glutamine => Carbamoyl phosphate. 2 ATP + L-Glutamine + HCO3- + H2O <=> 2 ADP + Orthophosphate + L-Glutamate + Carbamoyl phosphate (R00575, EC 6.3.5.5). Catalysed by carbamoyl-phosphate synthase large subunit: carB (ECA3870); carbamoyl-phosphate synthase small subunit: carA (ECA3871).
Step 3: Carbamoyl phosphate => L-Citrulline. Reaction R01398 (argI), as in step 1 of module M00844.
Step 4: L-Citrulline => N-(L-Arginino)succinate. Reaction R01954 (argG), as in step 2 of module M00844.
Step 5: N-(L-Arginino)succinate => L-Arginine. Reaction R01086 (argH), as in step 3 of module M00844.
Step 6: L-Arginine => CO2 + Ammonia. Reaction R13308. No gene is listed for this step.

[Further reactions]
* N-Acetyl-L-citrulline => L-Citrulline. N-Acetyl-L-citrulline + H2O <=> Acetate + L-Citrulline (R09107, EC 3.5.1.16). Catalysed by acetylornithine deacetylase: argE.
* L-Glutamate <=> Ammonia. L-Glutamate + NADP+ + H2O <=> 2-Oxoglutarate + Ammonia + NADPH + H+ (R00248, EC 1.4.1.4). Catalysed by glutamate dehydrogenase (NADP+): gdhA (ECA0051).
* L-Glutamine => Ammonia. L-Glutamine + H2O <=> L-Glutamate + Ammonia (R00256, EC 6.3.5.5). Catalysed by carbamoyl-phosphate synthase large subunit: carB; carbamoyl-phosphate synthase small subunit: carA.
* Urea <=> Urea-1-carboxylate. ATP + Urea + HCO3- <=> ADP + Orthophosphate + Urea-1-carboxylate (R00774, EC 6.3.4.6). Catalysed by urea/guanidine carboxylase: ECA2142, ECA1917.
* Urea-1-carboxylate => CO2. Urea-1-carboxylate + H2O <=> 2 CO2 + 2 Ammonia (R00005, EC 3.5.1.54). Catalysed by allophanate hydrolase: ECA2141.
* 2-Oxoglutarate => L-Glutamate. L-Alanine + 2-Oxoglutarate <=> Pyruvate + L-Glutamate (R00258, EC 2.6.1.2). Catalysed by alanine-synthesizing transaminase: ECA3033.
* 2-Oxoglutarate => L-Glutamate. L-Aspartate + 2-Oxoglutarate <=> Oxaloacetate + L-Glutamate (R00355, EC 2.6.1.1). Catalysed by aspartate aminotransferase: aatA (ECA4485); aspartate aminotransferase: aspC (ECA2543).

[Compounds on the reference map, across all species]
CO2; Ammonia; L-Glutamate; 2-Oxoglutarate; L-Aspartate; L-Arginine; L-Glutamine; L-Ornithine; Urea; Fumarate; Carbamoyl phosphate; L-Citrulline; N-Acetylornithine; N-Acetyl-L-glutamate; Urea-1-carboxylate; N-Acetyl-L-glutamate 5-semialdehyde; N-(L-Arginino)succinate; N-Acetyl-L-glutamate 5-phosphate; N-Acetyl-L-citrulline; LysW-L-glutamate; LysW-L-glutamyl 5-phosphate; LysW-L-glutamate 5-semialdehyde; LysW-L-ornithine

[Modules complete in this genome]
* Ornithine biosynthesis, glutamate => ornithine (M00028)
* Arginine biosynthesis, ornithine => arginine (M00844)

[Related pathways]
* Citrate cycle (TCA cycle); Pyrimidine metabolism; Alanine, aspartate and glutamate metabolism; Arginine and proline metabolism; D-Amino acid metabolism; Nitrogen metabolism
